Transport in an organism or community that the file does not name (part 3 of 3)
Subsystem of S7_minglc_871_04-11-2021 (andreas-wagner-uzh/community-assembly-2022), a genome-scale metabolic model of an organism or community that the file does not name. It holds 775 reactions.
The model file names no subsystems; reactions are grouped by the subsystem or pathway that their identifiers have in BiGG, VMH, KEGG or MetaCyc, so a group may be only a fragment of its pathway.

531. T_ECOLI_1589_METSOX2abcpp
   H2O [cytosol] + ATP [cytosol] + metsox-R-L [periplasm] -> ADP [cytosol] + Phosphate [cytosol] + H+ [cytosol] + metsox-R-L [cytosol]

532. L-methionine R-oxide transport via ABC system (periplasm)
   H2O [cytosol] + ATP [cytosol] + metsox-R-L [periplasm] -> ADP [cytosol] + Phosphate [cytosol] + H+ [cytosol] + L-methionine-R-sulfoxide; C15998 [cytosol]

533. ijo1366_T_ECOLI_2057_UDPGtex
   udpg [extracellular space] <-> udpg [periplasm]

534. ijo1366_T_ECOLI_1832_GTHRDtex
   gthrd [extracellular space] <-> gthrd [periplasm]

535. ijo1366_T_ECOLI_1571_GTHRDabcpp
   H2O [cytosol] + ATP [cytosol] + gthrd [periplasm] -> ADP [cytosol] + Phosphate [cytosol] + GSH [cytosol] + H+ [cytosol]

536. ijo1366_T_ECOLI_1570_GTHRDabc2pp
   H2O [cytosol] + ATP [cytosol] + GSH [cytosol] -> ADP [cytosol] + Phosphate [cytosol] + gthrd [periplasm] + H+ [cytosol]

537. ijo1366_T_ECOLI_1941_MALTTRtexi
   malttr [extracellular space] -> malttr [periplasm]

538. ijo1366_T_ECOLI_1585_MALTTRabcpp
   H2O [cytosol] + ATP [cytosol] + malttr [periplasm] -> ADP [cytosol] + Phosphate [cytosol] + H+ [cytosol] + malttr [cytosol]

539. T_ECOLI_282_DM_AACALD
   aacald [cytosol] -> aacald [extracellular space]

540. ijo1366_T_ECOLI_1490_ALLtex
   all-D [extracellular space] <-> all-D [periplasm]

541. ijo1366_T_ECOLI_1491_ALLabcpp
   H2O [cytosol] + ATP [cytosol] + all-D [periplasm] -> ADP [cytosol] + Phosphate [cytosol] + H+ [cytosol] + all-D [cytosol]

542. T_ECOLI_1783_GALCTNLtex
   galctn-L [extracellular space] <-> galctn-L [periplasm]

543. T_ECOLI_1784_GALCTNLt2pp
   H+ [periplasm] + galctn-L [periplasm] -> H+ [cytosol] + galctn-L [cytosol]

544. ijo1366_T_ECOLI_1465_ACSERtpp
   O-Acetyl-L-serine [cytosol] -> acser [periplasm]

545. ijo1366_T_ECOLI_2045_TREtex
   tre [extracellular space] <-> tre [periplasm]

546. ijo1366_T_ECOLI_2003_TREptspp
   Phosphoenolpyruvate [cytosol] + tre [periplasm] -> Pyruvate [cytosol] + tre6p [cytosol]

547. ijo1366_T_ECOLI_1816_GLYBtex
   glyb [extracellular space] <-> glyb [periplasm]

548. ijo1366_T_ECOLI_1568_GLYBabcpp
   H2O [cytosol] + ATP [cytosol] + glyb [periplasm] -> ADP [cytosol] + Phosphate [cytosol] + H+ [cytosol] + glyb [cytosol]

549. ijo1366_T_ECOLI_1817_GLYBt2pp
   H+ [periplasm] + glyb [periplasm] -> H+ [cytosol] + glyb [cytosol]

550. ijo1366_ECOLI_1579_LIPACabcpp_nottransport
   H2O [cytosol] + ATP [cytosol] + Cold adapted KDO(2)-lipid (A) [cytosol] -> ADP [cytosol] + Phosphate [cytosol] + H+ [cytosol] + lipa_cold [periplasm]

551. ECOLI_1931_CLIPAtex_nottransport
   lipa_cold [periplasm] -> lipa_cold [extracellular space]

552. Cold lipid A transport via ABC system (periplasm to extracellular)
   H2O [cytosol] + ATP [cytosol] + lipa_cold [periplasm] -> ADP [cytosol] + Phosphate [cytosol] + H+ [cytosol] + lipa_cold [extracellular space]

553. ijo1366_T_ECOLI_1741_FE3HOXtonex
   H+ [periplasm] + fe3hox [extracellular space] -> H+ [cytosol] + fe3hox [periplasm]

554. ijo1366_T_ECOLI_1555_FE3HOXabcpp
   H2O [cytosol] + ATP [cytosol] + fe3hox [periplasm] -> ADP [cytosol] + Phosphate [cytosol] + H+ [cytosol] + fe3hox [cytosol]

555. ijo1366_T_ECOLI_1869_PIt2rpp
   Phosphate [periplasm] + H+ [periplasm] <-> Phosphate [cytosol] + H+ [cytosol]

556. ijo1366_T_ECOLI_2006_PItex
   pi [extracellular space] <-> Phosphate [periplasm]

557. ijo1366_T_ECOLI_1939_MALTHXtexi
   malthx [extracellular space] -> malthx [periplasm]

558. ijo1366_T_ECOLI_1583_MALTHXabcpp
   H2O [cytosol] + ATP [cytosol] + malthx [periplasm] -> ADP [cytosol] + Phosphate [cytosol] + H+ [cytosol] + Maltohexaose [cytosol]

559. ijo1366_T_ECOLI_1688_CYTDtex
   cytd [extracellular space] <-> cytd [periplasm]

560. ijo1366_T_ECOLI_1690_CYTDt2rpp
   H+ [periplasm] + cytd [periplasm] <-> H+ [cytosol] + cytd [cytosol]

561. ijo1366_T_ECOLI_1689_CYTDt2pp
   H+ [periplasm] + cytd [periplasm] -> H+ [cytosol] + cytd [cytosol]

562. ijo1366_T_ECOLI_1495_ANHGMtex
   anhgm [extracellular space] <-> anhgm [periplasm]

563. ijo1366_ECOLI_1496_AGMt2pp_nottransport
   H+ [periplasm] + anhgm [periplasm] -> H+ [cytosol] + N-Acetyl-D-glucosamine(anhydrous)N-Acetylmuramic acid [cytosol]

564. ijo1366_T_ECOLI_2037_TCYNTtex
   tcynt [extracellular space] <-> tcynt [periplasm]

565. ijo1366_T_ECOLI_2047_TSULtex
   tsul [extracellular space] <-> tsul [periplasm]

566. ijo1366_T_ECOLI_1637_TSULabcpp
   H2O [cytosol] + ATP [cytosol] + tsul [periplasm] -> ADP [cytosol] + Phosphate [cytosol] + H+ [cytosol] + tsul [cytosol]

567. ijo1366_T_ECOLI_1814_GLYALDtex
   glyald [extracellular space] <-> glyald [periplasm]

568. ijo1366_T_ECOLI_1815_GLYALDtpp
   glyald [periplasm] <-> glyald [cytosol]

569. ijo1366_T_ECOLI_2052_TYRtex
   tyr-L [extracellular space] <-> tyr-L [periplasm]

570. ijo1366_T_ECOLI_1886_TYRt2rpp
   H+ [periplasm] + tyr-L [periplasm] <-> H+ [cytosol] + L-Tyrosine [cytosol]

571. ijo1366_T_ECOLI_1834_GUAtex
   gua [extracellular space] <-> gua [periplasm]

572. ijo1366_T_ECOLI_1836_GUAtpp
   gua [periplasm] <-> gua [cytosol]

573. ijo1366_T_ECOLI_1835_GUAt2pp
   H+ [periplasm] + gua [periplasm] -> H+ [cytosol] + gua [cytosol]

574. ijo1366_T_ECOLI_1404_2AGPE120tipp
   2agpe120 [periplasm] -> 2-Acyl-sn-glycero-3-phosphoethanolamine (n-C12:0) [cytosol]

575. ijo1366_T_ECOLI_1919_INStex
   ins [extracellular space] <-> ins [periplasm]

576. ijo1366_T_ECOLI_1847_INSt2rpp
   H+ [periplasm] + ins [periplasm] <-> H+ [cytosol] + ins [cytosol]

577. ijo1366_T_ECOLI_1846_INSt2pp
   H+ [periplasm] + ins [periplasm] -> H+ [cytosol] + ins [cytosol]

578. ijo1366_T_ECOLI_1482_DALAtex
   ala-D [extracellular space] <-> ala-D [periplasm]

579. ijo1366_T_ECOLI_1483_DALAt2pp
   H+ [periplasm] + ala-D [periplasm] -> H+ [cytosol] + D-Alanine [cytosol]

580. ijo1366_T_ECOLI_1882_THYMt3pp
   H+ [periplasm] + thym [cytosol] -> H+ [cytosol] + thym [periplasm]

581. ijo1366_T_ECOLI_1492_ALLTNtex
   alltn [extracellular space] <-> alltn [periplasm]

582. ijo1366_T_ECOLI_1493_ALLTNt2rpp
   H+ [periplasm] + alltn [periplasm] <-> H+ [cytosol] + alltn [cytosol]

583. ijo1366_T_ECOLI_1616_PG180abcpp
   H2O [cytosol] + ATP [cytosol] + Phosphatidylglycerol (dioctadecanoyl, n-C18:0) [cytosol] -> ADP [cytosol] + Phosphate [cytosol] + H+ [cytosol] + pg180 [periplasm]

584. ijo1366_T_ECOLI_1771_G3PItex
   g3pi [extracellular space] <-> g3pi [periplasm]

585. ijo1366_T_ECOLI_1562_G3PIabcpp
   H2O [cytosol] + ATP [cytosol] + g3pi [periplasm] -> ADP [cytosol] + Phosphate [cytosol] + H+ [cytosol] + g3pi [cytosol]

586. ijo1366_T_ECOLI_2038_THMtex
   thm [extracellular space] <-> thm [periplasm]

587. ijo1366_T_ECOLI_1635_THMabcpp
   H2O [cytosol] + ATP [cytosol] + thm [periplasm] -> ADP [cytosol] + Phosphate [cytosol] + H+ [cytosol] + thm [cytosol]

588. ijo1366_T_ECOLI_1462_ACNAMtex
   acnam [extracellular space] <-> acnam [periplasm]

589. ijo1366_T_ECOLI_1463_ACNAMt2pp
   H+ [periplasm] + acnam [periplasm] -> H+ [cytosol] + acnam [cytosol]

590. ijo1366_T_ECOLI_1980_NMNtex
   nmn [extracellular space] <-> nmn [periplasm]

591. ijo1366_T_ECOLI_1899_NMNt7pp
   H2O [cytosol] + nmn [periplasm] -> H+ [cytosol] + ribose-5-phosphate [cytosol] + Nicotinamide [cytosol]

592. ijo1366_T_ECOLI_1981_NMNPtpp
   nmn [periplasm] -> Nicotinamide ribonucleotide [cytosol]

593. ijo1366_T_ECOLI_1611_PG120abcpp
   H2O [cytosol] + ATP [cytosol] + Phosphatidylglycerol (didodecanoyl, n-C12:0) [cytosol] -> ADP [cytosol] + Phosphate [cytosol] + H+ [cytosol] + pg120 [periplasm]

594. ijo1366_T_ECOLI_2059_UDPGLCURtex
   udpglcur [extracellular space] <-> udpglcur [periplasm]

595. T_ECOLI_270_DM_5DRIB
   5'-deoxyribose [cytosol] -> 5'-deoxyribose [extracellular space]

596. ijo1366_T_ECOLI_2072_XYLtex
   xyl-D [extracellular space] <-> xyl-D [periplasm]

597. ijo1366_T_ECOLI_1640_XYLabcpp
   H2O [cytosol] + ATP [cytosol] + xyl-D [periplasm] -> ADP [cytosol] + Phosphate [cytosol] + H+ [cytosol] + xyl-D [cytosol]

598. ijo1366_T_ECOLI_1894_XYLt2pp
   H+ [periplasm] + xyl-D [periplasm] -> H+ [cytosol] + xyl-D [cytosol]

599. ijo1366_T_ECOLI_1411_2AGPG120tipp
   2agpg120 [periplasm] -> 2-Acyl-sn-glycero-3-phosphoglycerol (n-C12:0) [cytosol]

600. ijo1366_T_ECOLI_2004_PHEtex
   phe-L [extracellular space] <-> phe-L [periplasm]

601. ijo1366_T_ECOLI_1868_PHEt2rpp
   phe-L [periplasm] + H+ [periplasm] <-> L-Phenylalanine [cytosol] + H+ [cytosol]

602. ijo1366_ECOLI_2055_UDCPPtppi_nottransport
   udcpp [periplasm] -> Undecaprenylphosphate [cytosol]

603. ijo1366_T_ECOLI_1825_GLYCLTtex
   glyclt [extracellular space] <-> glyclt [periplasm]

604. ijo1366_T_ECOLI_1943_MANtex
   man [extracellular space] <-> man [periplasm]

605. ijo1366_T_ECOLI_1944_MANptspp
   Phosphoenolpyruvate [cytosol] + man [periplasm] -> Pyruvate [cytosol] + man6p [cytosol]

606. ijo1366_T_ECOLI_1698_DDCAtexi
   ddca [extracellular space] -> ddca [periplasm]

607. ijo1366_ECOLI_1530_FACOAL120t2pp_nottransport
   ATP [cytosol] + CoA [cytosol] + H+ [periplasm] + ddca [periplasm] -> PPi [cytosol] + AMP [cytosol] + H+ [cytosol] + ddcacoa [cytosol]

608. ijo1366_T_ECOLI_1467_ADEtex
   ade [extracellular space] <-> ade [periplasm]

609. ijo1366_T_ECOLI_1468_ADEt2rpp
   H+ [periplasm] + ade [periplasm] <-> H+ [cytosol] + Adenine [cytosol]

610. ijo1366_T_ECOLI_1733_FE2tex
   fe2 [extracellular space] <-> Fe2+ [periplasm]

611. ijo1366_T_ECOLI_1551_FE2abcpp
   H2O [cytosol] + ATP [cytosol] + Fe2+ [periplasm] -> ADP [cytosol] + Phosphate [cytosol] + Fe2+ [cytosol] + H+ [cytosol]

612. ijo1366_T_ECOLI_1732_FE2t3pp
   Fe2+ [cytosol] + H+ [periplasm] -> Fe2+ [periplasm] + H+ [cytosol]

613. ijo1366_T_ECOLI_1735_FE2t2pp
   Fe2+ [periplasm] + H+ [periplasm] -> Fe2+ [cytosol] + H+ [cytosol]

614. ijo1366_T_ECOLI_1734_FE2tpp
   Fe2+ [periplasm] -> Fe2+ [cytosol]

615. ijo1366_T_ECOLI_1829_GSNtex
   gsn [extracellular space] <-> gsn [periplasm]

616. ijo1366_T_ECOLI_1830_GSNt2pp
   H+ [periplasm] + gsn [periplasm] -> H+ [cytosol] + gsn [cytosol]

617. ijo1366_T_ECOLI_2068_XANtex
   xan [extracellular space] <-> xan [periplasm]

618. ijo1366_T_ECOLI_1892_XANt2pp
   H+ [periplasm] + xan [periplasm] -> H+ [cytosol] + xan [cytosol]

619. ijo1366_T_ECOLI_2069_XANtpp
   xan [periplasm] <-> xan [cytosol]

620. ijo1366_T_ECOLI_2054_UACGAMtex
   uacgam [extracellular space] <-> uacgam [periplasm]

621. ijo1366_T_ECOLI_1699_DGMPtex
   dgmp [extracellular space] <-> dGMP [periplasm]

622. ijo1366_T_ECOLI_1767_G1Ptex
   g1p [extracellular space] <-> g1p [periplasm]

623. ijo1366_T_ECOLI_1623_PGP180abcpp
   H2O [cytosol] + ATP [cytosol] + Phosphatidylglycerophosphate (dioctadecanoyl, n-C18:0) [cytosol] -> ADP [cytosol] + Phosphate [cytosol] + H+ [cytosol] + pgp180 [periplasm]

624. ijo1366_T_ECOLI_1643_BUTtex
   but [extracellular space] <-> but [periplasm]

625. ijo1366_T_ECOLI_1644_BUTt2rpp
   H+ [periplasm] + but [periplasm] <-> H+ [cytosol] + but [cytosol]

626. ijo1366_T_ECOLI_1600_PA160abcpp
   H2O [cytosol] + ATP [cytosol] + 1,2-dihexadecanoyl-sn-glycerol 3-phosphate [cytosol] -> ADP [cytosol] + Phosphate [cytosol] + H+ [cytosol] + pa160 [periplasm]

627. ijo1366_T_ECOLI_1945_MAN6Ptex
   man6p [extracellular space] <-> man6p [periplasm]

628. ijo1366_T_ECOLI_1946_MAN6Pt6_2pp
   2 Phosphate [cytosol] + man6p [periplasm] -> 2 Phosphate [periplasm] + man6p [cytosol]

629. ijo1366_T_ECOLI_2013_PROtex
   pro-L [extracellular space] <-> pro-L [periplasm]

630. ijo1366_T_ECOLI_1627_PROabcpp
   H2O [cytosol] + ATP [cytosol] + pro-L [periplasm] -> ADP [cytosol] + Phosphate [cytosol] + H+ [cytosol] + L-Proline [cytosol]

631. ijo1366_T_ECOLI_2008_PPAtex
   ppa [extracellular space] <-> ppa [periplasm]

632. ijo1366_T_ECOLI_2036_TAURtex
   taur [extracellular space] <-> taur [periplasm]

633. ijo1366_T_ECOLI_1634_TAURabcpp
   H2O [cytosol] + ATP [cytosol] + taur [periplasm] -> ADP [cytosol] + Phosphate [cytosol] + H+ [cytosol] + taur [cytosol]

634. ijo1366_T_ECOLI_1930_LEUtex
   leu-L [extracellular space] <-> leu-L [periplasm]

635. ijo1366_T_ECOLI_1578_LEUabcpp
   H2O [cytosol] + ATP [cytosol] + leu-L [periplasm] -> ADP [cytosol] + Phosphate [cytosol] + H+ [cytosol] + L-Leucine [cytosol]

636. ijo1366_T_ECOLI_1854_LEUt2rpp
   H+ [periplasm] + leu-L [periplasm] <-> H+ [cytosol] + L-Leucine [cytosol]

637. ijo1366_T_ECOLI_1982_NOtex
   no [extracellular space] <-> no [periplasm]

638. ijo1366_T_ECOLI_1983_NOtpp
   no [periplasm] <-> no [cytosol]

639. ijo1366_T_ECOLI_1409_2AGPE180tipp
   2agpe180 [periplasm] -> 2-Acyl-sn-glycero-3-phosphoethanolamine (n-C18:0) [cytosol]

640. ijo1366_T_ECOLI_1669_CPGNtonex
   H+ [periplasm] + cpgn [extracellular space] -> H+ [cytosol] + cpgn [periplasm]

641. ijo1366_T_ECOLI_1541_CPGNabcpp
   H2O [cytosol] + ATP [cytosol] + cpgn [periplasm] -> ADP [cytosol] + Phosphate [cytosol] + H+ [cytosol] + cpgn [cytosol]

642. ijo1366_T_ECOLI_1715_DTMPtex
   dtmp [extracellular space] <-> dtmp [periplasm]

643. ECOLI_1720_ENLIPAtex_nottransport
   enlipa [periplasm] -> enlipa [extracellular space]

644. ijo1366_T_ECOLI_1484_ALAtex
   ala-L [extracellular space] <-> L-Alanine [periplasm]

645. ijo1366_T_ECOLI_1486_ALAt2pp
   L-Alanine [periplasm] + H+ [periplasm] -> L-Alanine [cytosol] + H+ [cytosol]

646. ijo1366_T_ECOLI_1485_ALAabcpp
   H2O [cytosol] + ATP [cytosol] + L-Alanine [periplasm] -> ADP [cytosol] + Phosphate [cytosol] + L-Alanine [cytosol] + H+ [cytosol]

647. ijo1366_T_ECOLI_1958_MNtex
   mn2 [extracellular space] <-> mn2 [periplasm]

648. ijo1366_T_ECOLI_1959_MN2tpp
   mn2 [periplasm] -> Manganese [cytosol]

649. ijo1366_T_ECOLI_1861_MN2t3pp
   Manganese [cytosol] + H+ [periplasm] -> mn2 [periplasm] + H+ [cytosol]

650. ijo1366_T_ECOLI_1862_MNt2pp
   mn2 [periplasm] + H+ [periplasm] -> Manganese [cytosol] + H+ [cytosol]

651. ijo1366_T_ECOLI_1748_FEOXAMtonex
   H+ [periplasm] + feoxam [extracellular space] -> H+ [cytosol] + feoxam [periplasm]

652. ijo1366_T_ECOLI_1558_FEOXAMabcpp
   H2O [cytosol] + ATP [cytosol] + feoxam [periplasm] -> ADP [cytosol] + Phosphate [cytosol] + H+ [cytosol] + Generic ferrioxamine-Fe-III [cytosol]

653. ijo1366_T_ECOLI_1808_GLUtex
   glu-L [extracellular space] <-> glu-L [periplasm]

654. ijo1366_T_ECOLI_1567_GLUabcpp
   H2O [cytosol] + ATP [cytosol] + glu-L [periplasm] -> ADP [cytosol] + Phosphate [cytosol] + L-Glutamate [cytosol] + H+ [cytosol]

655. ijo1366_T_ECOLI_1408_2AGPE161tipp
   2agpe161 [periplasm] -> 2-Acyl-sn-glycero-3-phosphoethanolamine (n-C16:1) [cytosol]

656. ijo1366_T_ECOLI_1848_Kt3pp
   H+ [periplasm] + K+ [cytosol] -> H+ [cytosol] + k [periplasm]

657. ijo1366_T_ECOLI_1614_PG160abcpp
   H2O [cytosol] + ATP [cytosol] + Phosphatidylglycerol (dihexadecanoyl, n-C16:0) [cytosol] -> ADP [cytosol] + Phosphate [cytosol] + H+ [cytosol] + pg160 [periplasm]

658. ijo1366_T_ECOLI_1999_PACALDtex
   pacald [extracellular space] <-> pacald [periplasm]

659. ijo1366_T_ECOLI_1867_PACALDt2rpp
   H+ [periplasm] + pacald [periplasm] <-> H+ [cytosol] + pacald [cytosol]

660. ijo1366_T_ECOLI_1478_AKGtex
   akg [extracellular space] <-> akg [periplasm]

661. ijo1366_T_ECOLI_1479_AKGt2rpp
   akg [periplasm] + H+ [periplasm] <-> 2-Oxoglutarate [cytosol] + H+ [cytosol]

662. ijo1366_T_ECOLI_1605_PE140abcpp
   H2O [cytosol] + ATP [cytosol] + Phosphatidylethanolamine (ditetradecanoyl, n-C14:0) [cytosol] -> ADP [cytosol] + Phosphate [cytosol] + H+ [cytosol] + pe140 [periplasm]

663. ijo1366_T_ECOLI_1446_ACtex
   ac [extracellular space] <-> ac [periplasm]

664. ijo1366_T_ECOLI_2021_RMNtex
   rmn [extracellular space] <-> rmn [periplasm]

665. ijo1366_T_ECOLI_1875_RMNtpp
   H+ [periplasm] + rmn [periplasm] -> H+ [cytosol] + rmn [cytosol]

666. ijo1366_T_ECOLI_1736_FE3tex
   fe3 [extracellular space] <-> fe3 [periplasm]

667. ijo1366_T_ECOLI_1552_FE3abcpp
   H2O [cytosol] + ATP [cytosol] + fe3 [periplasm] -> ADP [cytosol] + Phosphate [cytosol] + H+ [cytosol] + fe3 [cytosol]

668. ijo1366_T_ECOLI_1488_ALAALAtex
   alaala [extracellular space] <-> alaala [periplasm]

669. ijo1366_T_ECOLI_1489_ALAALAabcpp
   H2O [cytosol] + ATP [cytosol] + alaala [periplasm] -> ADP [cytosol] + Phosphate [cytosol] + H+ [cytosol] + alaala [cytosol]

670. ijo1366_T_ECOLI_1960_MNLtex
   mnl [extracellular space] <-> mnl [periplasm]

671. ijo1366_T_ECOLI_1961_MNLptspp
   Phosphoenolpyruvate [cytosol] + mnl [periplasm] -> Pyruvate [cytosol] + mnl1p [cytosol]

672. ijo1366_T_ECOLI_1661_CO2tex
   co2 [extracellular space] <-> co2 [periplasm]

673. ijo1366_T_ECOLI_1399_23CUMPtex
   23cump [extracellular space] <-> 23cump [periplasm]

674. ijo1366_ECOLI_1498_AGM4Pt2pp_nottransport
   H+ [periplasm] + anhgm4p [periplasm] -> H+ [cytosol] + anhgm4p [cytosol]

675. ijo1366_T_ECOLI_1694_DCAtex
   dca [extracellular space] <-> dca [periplasm]

676. ijo1366_ECOLI_1529_FACOAL100t2pp_nottransport
   ATP [cytosol] + CoA [cytosol] + H+ [periplasm] + dca [periplasm] -> PPi [cytosol] + AMP [cytosol] + H+ [cytosol] + Decanoyl-CoA [cytosol]

677. ijo1366_T_ECOLI_1454_ACGAL1Ptex
   acgal1p [extracellular space] <-> acgal1p [periplasm]

678. ijo1366_T_ECOLI_1768_G3PCtex
   g3pc [extracellular space] <-> g3pc [periplasm]

679. ijo1366_T_ECOLI_1559_G3PCabcpp
   H2O [cytosol] + ATP [cytosol] + g3pc [periplasm] -> ADP [cytosol] + Phosphate [cytosol] + H+ [cytosol] + g3pc [cytosol]

680. ijo1366_T_ECOLI_1500_ARBtex
   arab-L [extracellular space] <-> arab-L [periplasm]

681. ijo1366_T_ECOLI_1502_ARBt2rpp
   H+ [periplasm] + arab-L [periplasm] <-> H+ [cytosol] + arab-L [cytosol]

682. ijo1366_T_ECOLI_1499_ARBt3ipp
   H+ [periplasm] + arab-L [cytosol] -> H+ [cytosol] + arab-L [periplasm]

683. ijo1366_T_ECOLI_1501_ARBabcpp
   H2O [cytosol] + ATP [cytosol] + arab-L [periplasm] -> ADP [cytosol] + Phosphate [cytosol] + H+ [cytosol] + arab-L [cytosol]

684. T_ECOLI_1503_ARBTNtonex
   H+ [periplasm] + arbtn [extracellular space] -> H+ [cytosol] + arbtn [periplasm]

685. T_ECOLI_1504_ARBTNabcpp
   H2O [cytosol] + ATP [cytosol] + arbtn [periplasm] -> ADP [cytosol] + Phosphate [cytosol] + H+ [cytosol] + arbtn [cytosol]

686. ijo1366_T_ECOLI_1449_ACACtex
   acac [extracellular space] <-> acac [periplasm]

687. ijo1366_T_ECOLI_1450_ACACt2pp
   H+ [periplasm] + acac [periplasm] <-> H+ [cytosol] + acac [cytosol]

688. ijo1366_T_ECOLI_1601_PA161abcpp
   H2O [cytosol] + ATP [cytosol] + 1,2-dihexadec-9-enoyl-sn-glycerol 3-phosphate [cytosol] -> ADP [cytosol] + Phosphate [cytosol] + H+ [cytosol] + pa161 [periplasm]

689. ijo1366_T_ECOLI_1518_ASPtex
   asp-L [extracellular space] <-> asp-L [periplasm]

690. ijo1366_T_ECOLI_1520_ASPt2_3pp
   asp-L [periplasm] + 3 H+ [periplasm] -> L-Aspartate [cytosol] + 3 H+ [cytosol]

691. ijo1366_ASPt2pp_copy2
   asp-L [periplasm] + H+ [periplasm] <-> L-Aspartate [cytosol] + H+ [cytosol]

692. ijo1366_T_ECOLI_1522_ASPt2pp
   asp-L [periplasm] + H+ [periplasm] -> L-Aspartate [cytosol] + H+ [cytosol]

693. ijo1366_T_ECOLI_1519_ASPt2_2pp
   asp-L [periplasm] + 2 H+ [periplasm] -> L-Aspartate [cytosol] + 2 H+ [cytosol]

694. ijo1366_T_ECOLI_1521_ASPabcpp
   H2O [cytosol] + ATP [cytosol] + asp-L [periplasm] -> ADP [cytosol] + Phosphate [cytosol] + L-Aspartate [cytosol] + H+ [cytosol]

695. T_ECOLI_1953_METSOX1tex
   metsox-S-L [extracellular space] <-> metsox-S-L [periplasm]

696. T_ECOLI_1590_METSOX1abcpp
   H2O [cytosol] + ATP [cytosol] + metsox-S-L [periplasm] -> ADP [cytosol] + Phosphate [cytosol] + H+ [cytosol] + metsox-S-L [cytosol]

697. ijo1366_T_ECOLI_1620_PGP141abcpp
   H2O [cytosol] + ATP [cytosol] + Phosphatidylglycerophosphate (ditetradec-7-enoyl, n-C14:1) [cytosol] -> ADP [cytosol] + Phosphate [cytosol] + H+ [cytosol] + pgp141 [periplasm]

698. ijo1366_T_ECOLI_1923_D_LACtex
   D-Lactate [extracellular space] <-> lac-D [periplasm]

699. ijo1366_T_ECOLI_1850_D_LACt2pp
   H+ [periplasm] + lac-D [periplasm] <-> H+ [cytosol] + lac-D [cytosol]

700. ijo1366_T_ECOLI_1431_34dhpactex
   34dhpac [extracellular space] <-> 34dhpac [periplasm]

701. ijo1366_T_ECOLI_1679_CUtex
   cu [extracellular space] <-> cu [periplasm]

702. ijo1366_T_ECOLI_1386_12DGR180tipp
   12dgr180 [periplasm] -> 1,2-Diacyl-sn-glycerol (dioctadecanoyl, n-C18:0) [cytosol]

703. ijo1366_T_ECOLI_1405_2AGPE140tipp
   2agpe140 [periplasm] -> 2-Acyl-sn-glycero-3-phosphoethanolamine (n-C14:0) [cytosol]

704. ijo1366_T_ECOLI_1645_BUTSO3tex
   butso3 [extracellular space] <-> butso3 [periplasm]

705. ijo1366_T_ECOLI_1523_BUTSO3abcpp
   H2O [cytosol] + ATP [cytosol] + butso3 [periplasm] -> ADP [cytosol] + Phosphate [cytosol] + H+ [cytosol] + Butanesulfonate [cytosol]

706. ijo1366_T_ECOLI_1716_DUMPtex
   dump [extracellular space] <-> dump [periplasm]

707. ijo1366_T_ECOLI_1993_OCDCAtexi
   ocdca [extracellular space] -> ocdca [periplasm]

708. ijo1366_ECOLI_1534_FACOAL180t2pp_nottransport
   ATP [cytosol] + CoA [cytosol] + H+ [periplasm] + ocdca [periplasm] -> PPi [cytosol] + AMP [cytosol] + H+ [cytosol] + stcoa [cytosol]

709. ijo1366_T_ECOLI_2042_THMDtex
   thymd [extracellular space] <-> thymd [periplasm]

710. ijo1366_T_ECOLI_1883_THMDt2pp
   H+ [periplasm] + thymd [periplasm] -> H+ [cytosol] + thymd [cytosol]

711. ijo1366_T_ECOLI_1884_THMDt2rpp
   H+ [periplasm] + thymd [periplasm] <-> H+ [cytosol] + thymd [cytosol]

712. 3-hydroxypropionate transport via diffusion (extracellular to periplasm)
   3-Hydroxypropanoate; C01013 [extracellular space] <-> 3-Hydroxypropanoate; C01013 [periplasm]

713. 3-hydroxypropionate transport via proton symport (periplasm)
   H+ [cytosol] + 3hpp [cytosol] -> 3-Hydroxypropanoate; C01013 [periplasm] + H+ [periplasm]

714. 5-Methylthio-D-ribose transport via proton diffusion (extracellular to periplasm)
   5-Methylthio-D-ribose; C03089 [extracellular space] <-> 5-Methylthio-D-ribose; C03089 [periplasm]

715. 5-Methylthio-D-ribose transport via proton symport (periplasm)
   H+ [cytosol] + 5mtr [cytosol] -> 5-Methylthio-D-ribose; C03089 [periplasm] + H+ [periplasm]

716. Arabinose modified core oligosaccharide lipid A transport via ABC system (periplasm to extracellular)
   H2O [cytosol] + ATP [cytosol] + acolipa [periplasm] -> ADP [cytosol] + Phosphate [cytosol] + H+ [cytosol] + acolipa [extracellular space]

717. Aerobactin transport via ton system (extracellular)
   H+ [periplasm] + Aerobactin [extracellular space] -> H+ [cytosol] + Aerobactin [periplasm]

718. Aerobactin transport via ABC system (periplasm)
   H2O [cytosol] + ATP [cytosol] + Aerobactin [periplasm] -> ADP [cytosol] + Phosphate [cytosol] + H+ [cytosol] + Aerobactin [cytosol]

719. Arbutin transport via diffusion (extracellular to periplasm)
   Arbutin; C06186 [extracellular space] -> Arbutin; C06186 [periplasm]

720. Arbutin transport via PEP:Pyr PTS (periplasm)
   Phosphoenolpyruvate [cytosol] + Arbutin; C06186 [periplasm] -> Pyruvate [cytosol] + arbt6p [cytosol]

721. Biotin transport via diffusion (extracellular to periplasm)
   Biotin; C00120 [extracellular space] <-> Biotin; C00120 [periplasm]

722. Biotin transport via proton symport (periplasm)
   H+ [periplasm] + Biotin; C00120 [periplasm] -> H+ [cytosol] + btn [cytosol]

723. Chitobiose transport via diffusion (extracellular to periplasm)
   N,N'-diacetylchitobiose; C01674 [extracellular space] <-> N,N'-diacetylchitobiose; C01674 [periplasm]

724. Chitobiose transport via PEP:Pyr PTS (periplasm)
   Phosphoenolpyruvate [cytosol] + N,N'-diacetylchitobiose; C01674 [periplasm] -> Pyruvate [cytosol] + Diacetylchitobiose-6-phosphate [cytosol]

725. Chloride (Cl-1) transport via diffusion (extracellular to periplasm)
   Chloride; C00698 [extracellular space] <-> Chloride; C00698 [periplasm]

726. Chloride transport out via proton antiport (2:1) (periplasm)
   H+ [cytosol] + 2 Chloride; C00698 [periplasm] -> H+ [periplasm] + 2 cl [cytosol]

727. Core oligosaccharide lipid A diphosphate transport via ABC system (periplasm to extracellular)
   H2O [cytosol] + ATP [cytosol] + Core oligosaccharide lipid A diphosphate [periplasm] -> ADP [cytosol] + Phosphate [cytosol] + H+ [cytosol] + Core oligosaccharide lipid A diphosphate [extracellular space]

728. Enterobacterial common antigen (x4) core oligosaccharide lipid A transport via ABC system (periplasm to extracellular)
   H2O [cytosol] + ATP [cytosol] + eca4colipa [periplasm] -> ADP [cytosol] + Phosphate [cytosol] + H+ [cytosol] + eca4colipa [extracellular space]

729. Phosphoethanolamine lipid A transport via ABC system (periplasm to extracellular)
   H2O [cytosol] + ATP [cytosol] + enlipa [periplasm] -> ADP [cytosol] + Phosphate [cytosol] + H+ [cytosol] + enlipa [extracellular space]

730. Fe(III)hydroxamate unloaded secretion
   H+ [periplasm] + fe3hox-un [cytosol] -> H+ [cytosol] + fe3hox-un [periplasm]

731. Ferrichrome (minus Fe) secretion (to periplasm)
   H+ [periplasm] + fecrm-un [cytosol] -> H+ [cytosol] + fecrm-un [periplasm]

732. Ferroxamine (minus Fe3) secretion (to periplasm)
   H+ [periplasm] + feoxam-un [cytosol] -> H+ [cytosol] + feoxam-un [periplasm]

733. L-galactonate transport via diffusion (extracellular to periplasm)
   L-Galactonate; C15930 [extracellular space] <-> L-Galactonate; C15930 [periplasm]

734. L-galactonate transport via proton symport (periplasm)
   H+ [periplasm] + L-Galactonate; C15930 [periplasm] -> H+ [cytosol] + galctn-L [cytosol]

735. L-alanyl-D-glutamate transport via diffusion (extracellular to periplasm)
   L-alanine-D-glutamate [extracellular space] <-> L-alanine-D-glutamate [periplasm]

736. L-alanyl-D-glutamate transport in via proton symport (periplasm)
   H+ [periplasm] + L-alanine-D-glutamate [periplasm] -> H+ [cytosol] + L-alanine-D-glutamate [cytosol]

737. L-alanyl-L-glutamate transport via diffusion (extracellular to periplasm)
   L-alanine-L-glutamate [extracellular space] <-> L-alanine-L-glutamate [periplasm]

738. L-alanyl-L-glutamate transport in via proton symport (periplasm)
   H+ [periplasm] + L-alanine-L-glutamate [periplasm] -> H+ [cytosol] + L-alanine-L-glutamate [cytosol]

739. Lipoate transport via diffusion (extracellular to periplasm)
   Lipoate; C00725 [extracellular space] <-> Lipoate; C00725 [periplasm]

740. Lipoate transport via proton symport (periplasm)
   H+ [periplasm] + Lipoate; C00725 [periplasm] -> H+ [cytosol] + lipoate [cytosol]

741. Methanol transport via diffusion (extracellular to periplasm)
   Methanol; C00132 [extracellular space] <-> Methanol; C00132 [periplasm]

742. Methanol reversible transport via diffusion (periplasm)
   Methanol; C00132 [periplasm] <-> meoh [cytosol]

743. L-methionine S-oxide diffusion (extracellular)
   metsox_S__L_e; L-Methionine Sulfoxide [extracellular space] <-> metsox_S__L_p; L-Methionine Sulfoxide [periplasm]

744. L-methionine S-oxide transport via ABC system (periplasm)
   H2O [cytosol] + ATP [cytosol] + metsox_S__L_p; L-Methionine Sulfoxide [periplasm] -> ADP [cytosol] + Phosphate [cytosol] + H+ [cytosol] + metsox-S-L [cytosol]

745. Murein polymerizing transglycosylase
   2 uaagmda [cytosol] -> 2 H+ [cytosol] + 2 udcpdp [cytosol] + murein5p5p [periplasm]

746. Pyridoxamine transport via diffusion (extracellular)
   Pyridoxamine; C00534 [extracellular space] <-> Pyridoxamine; C00534 [periplasm]

747. Pyridoxamine import
   Pyridoxamine; C00534 [periplasm] -> pydam [cytosol]

748. Pyridoxine transport via diffusion (extracellular)
   Pyridoxine; C00314 [extracellular space] <-> Pyridoxine; C00314 [periplasm]

749. Pyridoxine import
   Pyridoxine; C00314 [periplasm] -> pydxn [cytosol]

750. Pyridoxal transport via diffusion (extracellular)
   Pyridoxal; C00250 [extracellular space] <-> Pyridoxal; C00250 [periplasm]

751. Pyridoxal import
   Pyridoxal; C00250 [periplasm] -> pydx [cytosol]

752. Quinate transport via diffusion (extracellular to periplasm)
   Quinate; C00296 [extracellular space] <-> Quinate; C00296 [periplasm]

753. Quinate transport (periplasm)
   Quinate; C00296 [periplasm] <-> quin [cytosol]

754. D-tartrate transport via diffusion (extracellular to periplasm)
   D-tartrate; C02107 [extracellular space] <-> D-tartrate; C02107 [periplasm]

755. D-tartrate transport via proton symport (3 H) (periplasm)
   3 H+ [periplasm] + D-tartrate; C02107 [periplasm] -> 3 H+ [cytosol] + tartr-D [cytosol]

756. ijo1366_T_ECOLI_1526_CD2abcpp
   H2O [cytosol] + ATP [cytosol] + cd2 [cytosol] -> ADP [cytosol] + Phosphate [cytosol] + H+ [cytosol] + cd2 [periplasm]

757. ijo1366_T_ECOLI_1653_CD2tpp
   cd2 [periplasm] -> cd2 [cytosol]

758. ijo1366_T_ECOLI_1651_CD2t3pp
   H+ [periplasm] + cd2 [cytosol] -> H+ [cytosol] + cd2 [periplasm]

759. ijo1366_T_ECOLI_1672_CRNt8pp
   crn [periplasm] + crn-D [cytosol] -> crn [cytosol] + crn-D [periplasm]

760. ijo1366_T_ECOLI_1542_CRNDabcpp
   H2O [cytosol] + ATP [cytosol] + crn-D [periplasm] -> ADP [cytosol] + Phosphate [cytosol] + H+ [cytosol] + crn-D [cytosol]

761. ijo1366_T_ECOLI_1670_CRNDt2rpp
   H+ [periplasm] + crn-D [periplasm] <-> H+ [cytosol] + crn-D [cytosol]

762. Chloramphenicol transport via diffusion (extracellular to periplasm)
   Chloramphenicol; C00918 [extracellular space] <-> Chloramphenicol; C00918 [periplasm]

763. Chloramphenicol transport via TolC system
   H+ [periplasm] + Chloramphenicol; C00918 [periplasm] -> H+ [cytosol] + Chloramphenicol; C00918 [extracellular space]

764. Doxorubicin transport via diffusion (extracellular to periplasm)
   Doxorubicin; C01661 [extracellular space] <-> Doxorubicin; C01661 [periplasm]

765. Doxorubicin transport via TolC system
   H+ [periplasm] + Doxorubicin; C01661 [periplasm] -> H+ [cytosol] + Doxorubicin; C01661 [extracellular space]

766. Fusidic acid transport via diffusion (extracellular to periplasm)
   Fusidic acid; C06694 [extracellular space] <-> Fusidic acid; C06694 [periplasm]

767. Fusidic acid transport via TolC system
   H+ [periplasm] + Fusidic acid; C06694 [periplasm] -> H+ [cytosol] + Fusidic acid; C06694 [extracellular space]

768. Minocycline transport via diffusion (extracellular to periplasm)
   Minocycline; C07225 [extracellular space] <-> Minocycline; C07225 [periplasm]

769. Minocycline transport via TolC system
   H+ [periplasm] + Minocycline; C07225 [periplasm] -> H+ [cytosol] + Minocycline; C07225 [extracellular space]

770. Novobiocin transport via diffusion (extracellular to periplasm)
   Novobiocin; C05080 [extracellular space] <-> Novobiocin; C05080 [periplasm]

771. Novobiocin transport via TolC system
   H+ [periplasm] + Novobiocin; C05080 [periplasm] -> H+ [cytosol] + Novobiocin; C05080 [extracellular space]

772. Rifampin transport via diffusion (extracellular to periplasm)
   Rifampin; C06688 [extracellular space] <-> Rifampin; C06688 [periplasm]

773. Rifampin transport via TolC system
   H+ [periplasm] + Rifampin; C06688 [periplasm] -> H+ [cytosol] + Rifampin; C06688 [extracellular space]

774. Tetracycline transport via diffusion (extracellular to periplasm)
   Tetracycline; C06570 [extracellular space] <-> Tetracycline; C06570 [periplasm]

775. Tetracycline transport via TolC system
   H+ [periplasm] + Tetracycline; C06570 [periplasm] -> H+ [cytosol] + Tetracycline; C06570 [extracellular space]